Glycerol Metabolism (SMP0445386)

Organism: Pseudomonas aeruginosa NCGM2.S1
Category: Metabolite Pathway / Metabolic
Propagated by homology from SMP0000931

Summary:
Glycerol metabolism starts with glycerol is introduced into the cytoplasm through a glycerol channel GlpF Glycerol is then phosphorylated through an ATP mediated glycerol kinase resulting in a Glycerol 3-phosphate. This compound can also be obtained through a glycerophosphodiester reacting with water through a glycerophosphoryl diester phosphodiesterase or it can also be introduced into the cytoplasm through a glycerol-3-phosphate:phosphate antiporter. Glycerol 3-phosphate is then metabolized into a dihydroxyacetone phosphate in both aerobic or anaerobic conditions. In anaerobic conditions the metabolism is done through the reaction of glycerol 3-phosphate with a menaquinone mediated by a glycerol-3-phosphate dehydrogenase protein complex. In aerobic conditions, the metabolism is done through the reaction of glycerol 3-phosphate with ubiquinone mediated by a glycerol-3-phosphate dehydrogenase [NAD(P]+]. Dihydroxyacetone phosphate is then introduced into the fructose metabolism by turning a dihydroxyacetone into an isomer through a triosephosphate isomerase resulting in a D-glyceraldehyde 3-phosphate which in turn reacts with a phosphate through a NAD dependent Glyceraldehyde 3-phosphate dehydrogenase resulting in a glyceric acid 1,3-biphosphate. This compound is desphosphorylated by a phosphoglycerate kinase resulting in a 3-phosphoglyceric acid.This compound in turn can either react with a 2,3-bisphosphoglycerate-independent phosphoglycerate mutase or a 2,3-bisphosphoglycerate-independent phosphoglycerate mutase resulting in a 2-phospho-D-glyceric acid. This compound interacts with an enolase resulting in a phosphoenolpyruvic acid and water. Phosphoenolpyruvic acid can react either through a AMP driven phosphoenoylpyruvate synthase or a ADP driven pyruvate kinase protein complex resulting in a pyruvic acid. Pyruvic acid reacts with CoA through a NAD driven pyruvate dehydrogenase complex resulting in a carbon dioxide and a Acetyl-CoA which gets incorporated into the TCA cycle pathway.